One subsystem of 2702.343 (emmamglass/Gardnerella_Pangenome), a genome-scale metabolic model of Gardnerella vaginalis: 3 reactions and 5 genes.
The model file names no subsystems; reactions are grouped by the subsystem or pathway that their identifiers have in BiGG, VMH, KEGG or MetaCyc, so a group may be only a fragment of its pathway.
Identifiers like blo:BL1356 are KEGG genes, often of other species, which seem to stand in for this genome's matching genes.

reaction | equation | compartment | EC | gene rule | PMID
Udp-N-Acetylmuramoyl-L-Alanyl-D-Glutamate:(L)-Meso-2,6-Diaminoheptanedioate Gamma-Ligase (Adp-Forming) | meso-2,6-Diaminopimelate + UDP-N-acetylmuramoyl-L-alanyl-D-glutamate + ATP → UDP-N-acetylmuramoyl-L-alanyl-D-gamma-glutamyl-meso-2-6-diaminopimelate + ADP + Phosphate + H+ | cytosol | 6.3.2.13 | blo:BL1356 or sanw:G7063_06460 | -
UDP-N-acetylmuramoyl-L-alanyl-D-glutamyl-meso-2,6-diaminopimeloyl-D-alanyl-D-alanine synthetase | ATP + Ala-Ala + UDP-N-acetylmuramoyl-L-alanyl-D-gamma-glutamyl-meso-2-6-diaminopimelate ⇌ UDP-N-acetylmuramoyl-L-alanyl-D-glutamyl-6-carboxy-L-lysyl-D-alanyl- D-alanine + ADP + Phosphate + H+ | cytosol | 6.3.2.10, 6.3.2.15 | slac:SKTS_14590 or gvg:HMPREF0421_20470 | -
N-Succinyl-LL-2,6-diaminoheptanedioate amidohydrolase | N-Succinyl-L-2,6-diaminopimelate + H2O ⇌ LL-2,6-Diaminopimelate + Succinate | cytosol | 3.5.1.18 | sgo:SGO_0459 | -

Subsystem: Lysine biosynthesis